Cardiolipin Biosynthesis CL(i-16:0/a-17:0/i-21:0/i-21:0) (PW578813)

Organism: Bos taurus
Category: Metabolic
Propagated by homology from PW375142

Summary:
Cardiolipin (CL) is an important component of the inner mitochondrial membrane where it constitutes about 20% of the total lipid composition. It is essential for the optimal function of numerous enzymes that are involved in mitochondrial energy metabolism (Wikipedia). Cardiolipin biosynthesis occurs mainly in the mitochondria, but there also exists an alternative synthesis route for CDP-diacylglycerol that takes place in the endoplasmic reticulum. This second route may supplement this pathway. All membrane-localized enzymes are coloured dark green in the image. First, dihydroxyacetone phosphate (or glycerone phosphate) from glycolysis is used by the cytosolic enzyme glycerol-3-phosphate dehydrogenase [NAD(+)] to synthesize sn-glycerol 3-phosphate. Second, the mitochondrial outer membrane enzyme glycerol-3-phosphate acyltransferase esterifies an acyl-group to the sn-1 position of sn-glycerol 3-phosphate to form 1-acyl-sn-glycerol 3-phosphate (lysophosphatidic acid or LPA). Third, the enzyme 1-acyl-sn-glycerol-3-phosphate acyltransferase converts LPA into phosphatidic acid (PA or 1,2-diacyl-sn-glycerol 3-phosphate) by esterifying an acyl-group to the sn-2 position of the glycerol backbone. PA is then transferred to the inner mitochondrial membrane to continue cardiolipin synthesis. Fourth, magnesium-dependent phosphatidate cytidylyltransferase catalyzes the conversion of PA into CDP-diacylglycerol. Fifth, CDP-diacylglycerol--glycerol-3-phosphate 3-phosphatidyltransferase synthesizes phosphatidylglycerophosphate (PGP). Sixth, phosphatidylglycerophosphatase and protein-tyrosine phosphatase dephosphorylates PGP to form phosphatidylglycerol (PG). Last, cardiolipin synthase catalyzes the synthesis of cardiolipin by transferring a phosphatidyl group from a second CDP-diacylglycerol to PG. It requires a divalent metal cation cofactor.

Proteins:
Glycerol-3-phosphate dehydrogenase [NAD(+)], cytoplasmic (GPD1, Q5EA88); Glycerol-3-phosphate dehydrogenase [NAD(+)], cytoplasmic (GPD1, Q2HJE6); Phosphatidate cytidylyltransferase 2 (CDS2, A0JNC1); CDP-diacylglycerol--glycerol-3-phosphate 3-phosphatidyltransferase, mitochondrial (PGS1, Q2KJ28); Glycerol-3-phosphate acyltransferase; 1-Acyl-sn-glycerol-3-phosphate acyltransferase epsilon; Phosphatidylglycerophosphatase and protein-tyrosine phosphatase 1; Cardiolipin synthase

Genes in the diagram:
GPAM, AGPAT4, PTPMT1, CRLS1

Metabolites:
Anteisoheptadecanoyl-CoA; CDP-DG(i-16:0/a-17:0); CDP-DG(i-21:0/i-21:0); Coenzyme A; Cytidine monophosphate; Cytidine triphosphate; Dihydroxyacetone phosphate; Glycerol 3-phosphate; Hydrogen Ion; Isohexadecanoyl-CoA; NAD; NADH; PG(16:0/16:0); Phosphate; Pyrophosphate; Water

Reactions among these elements:
1. Dihydroxyacetone phosphate + NADH => Glycerol 3-phosphate + NAD; catalyst: Glycerol-3-phosphate dehydrogenase [NAD(+)], cytoplasmic (GPD1)